A KEGG organism pathway
Organism: Janthinobacterium sp. B9-8 (Prokaryotes > Bacteria > Betaproteobacteria > Janthinobacterium)
Genes are placed on KEGG's reference pathway by orthology. The organism may not use every step.

## Genes
* secY (VN23_15445): preprotein translocase subunit SecY [K03076]
* VN23_15610: preprotein translocase subunit SecE [K03073]
* VN23_13080: preprotein translocase subunit SecG [K03075]
* VN23_01880: preprotein translocase subunit SecD [K03072]
* VN23_01885: preprotein translocase subunit SecF [K03074]
* VN23_01875: preprotein translocase subunit YajC [K03210]
* VN23_05395: hypothetical protein [K03217]
* VN23_18945: membrane protein insertase YidC [K03217]
* secA (VN23_18545): preprotein translocase subunit SecA [K03070; EC 7.4.2.8]
* VN23_10770: preprotein translocase subunit SecB [K03071]
* VN23_15345: signal recognition particle [K03106; EC 3.6.5.4]
* ffs (VN23_03080): signal recognition particle sRNA small type [K01983]
* VN23_16140: signal recognition particle-docking protein FtsY [K03110]
* tatA (VN23_18270): preprotein translocase subunit SecA [K03116]
* VN23_18265: hypothetical protein [K03117]
* VN23_18260: twin-arginine protein translocation system subunit TatC [K03118]
* VN23_04935: S26 family signal peptidase [K03100; EC 3.4.21.89]
* VN23_05045: signal peptidase II [K03101; EC 3.4.23.36]

This pathway is Protein export - Janthinobacterium sp. B9-8.
KEGG pathway jab03060
Class: Genetic Information Processing > Folding, sorting and degradation

The protein export is the active transport of proteins from the cytoplasm to the exterior of the cell, or to the periplasmic compartment in Gram-negative bacteria. The sec dependent pathway is the general protein export system that transports newly synthesized proteins into or across the cell membrane. The translocation channel is formed from a conserved trimeric membrane protein complex, called the Sec61/SecY complex. The twin-arginine translocation (Tat) pathway is another protein transport system that transports folded proteins in bacteria, archaea, and chloroplasts. Many Tat systems comprise three functionally different membrane proteins, TatA, TatB, and TatC, but TatA and TatE seem to have overlapping functions, with TatA having by far the more important role.
